Pentose phosphate pathway in an organism or community that the file does not name
Subsystem of SRR9220141.asm1 (Gibbons-Lab/2021_microbiome_course_data), a genome-scale metabolic model of an organism or community that the file does not name. It holds 14 reactions and 18 genes.
The model file names no subsystems; reactions are grouped by the subsystem or pathway that their identifiers have in BiGG, VMH, KEGG or MetaCyc, so a group may be only a fragment of its pathway.

- 2-Dehydro-3-deoxy-D-gluconate 6-phosphate => Glyceraldehyde 3-phosphate + Pyruvate in the cytosol. 2-dehydro-3-deoxy-phosphogluconate aldolase (EC 4.1.2.14, 4.1.2.55), encoded by k141_103_15 or k141_39_27.
- Alpha-D-Ribose 5-phosphate + D-Xylulose 5-phosphate <=> Glyceraldehyde 3-phosphate + Sedoheptulose 7-phosphate in the cytosol. Transketolase (EC 2.2.1.1), encoded by k141_49_14.
- D-Erythrose 4-phosphate + D-Xylulose 5-phosphate <=> D-Fructose 6-phosphate + Glyceraldehyde 3-phosphate in the cytosol. Transketolase (EC 2.2.1.1), encoded by k141_49_14.
- ATP + Sedoheptulose 7-phosphate => ADP + H+ + Sedoheptulose 1,7-bisphosphate in the cytosol. Phosphofructokinase (s7p) (EC 2.7.1.11), encoded by k141_34_2.
- Sedoheptulose 1,7-bisphosphate <=> Dihydroxyacetone phosphate + D-Erythrose 4-phosphate in the cytosol. Sedoheptulose 1,7-bisphosphate D-glyceraldehyde-3-phosphate-lyase (EC 4.1.2.13), encoded by k141_182_1 or k141_28_6 or k141_65_10.
- H2O + Sedoheptulose 1,7-bisphosphate => Phosphate + Sedoheptulose 7-phosphate in the cytosol. Sedoheptulose-bisphosphatase (EC 3.1.3.11, 3.1.3.37), encoded by k141_128_44.
- D-Glucose 6-phosphate + NADP+ <=> 6-phospho-D-glucono-1,5-lactone + H+ + NADPH in the cytosol. Glucose 6-phosphate dehydrogenase (EC 1.1.1.363, 1.1.1.49), encoded by k141_177_2.
- 6-phospho-D-glucono-1,5-lactone + H2O => 6-Phospho-D-gluconate + H+ in the cytosol. 6-phosphogluconolactonase (EC 3.1.1.31), encoded by k141_148_55 or k141_177_2 or k141_25_51.
- 6-Phospho-D-gluconate + NADP+ => CO2 + NADPH + D-Ribulose 5-phosphate in the cytosol. Phosphogluconate dehydrogenase (EC 1.1.1.351, 1.1.1.44), encoded by k141_109_4.
- D-Ribulose 5-phosphate <=> D-Xylulose 5-phosphate in the cytosol. Ribulose 5-phosphate 3-epimerase (EC 5.1.3.1), encoded by k141_1_11 or k141_1_23 or k141_55_38.
- Alpha-D-Ribose 5-phosphate <=> D-Ribulose 5-phosphate in the cytosol. Ribose-5-phosphate isomerase (EC 5.3.1.6), encoded by k141_182_11.
- D-Glucose 6-phosphate <=> Beta D glucose 6 phosphate in the cytosol. Glucose 6 phosphate isomerase (EC 5.1.3.15, 5.3.1.9), encoded by k141_139_2.
- Beta D glucose 6 phosphate + NADP+ => 6-phospho-D-glucono-1,5-lactone + H+ + NADPH in the cytosol. Beta-D-Glucose-6-phosphate NADP+ 1-oxoreductase (EC 1.1.1.363, 1.1.1.49), encoded by k141_177_2.
- 2-deoxy-alpha-D-ribose 1-phosphate => 2-Deoxy-D-ribose 5-phosphate + 2 H+ in the cytosol. PPM2_2, encoded by k141_182_16.